Pathway: Pyruvate metabolism - Heyndrickxia coagulans 36D1
KEGG pathway bag00620
Organism: Heyndrickxia coagulans 36D1 (Prokaryotes > Bacteria > Bacilli > Heyndrickxia)
The steps and any description are KEGG's general ones. This genome's genes are matched to them by orthology.
Class: Metabolism > Carbohydrate metabolism

Pyruvate oxidation, pyruvate => acetyl-CoA (module M00307, complete in this genome)
(1) Pyruvate + Thiamin diphosphate => 2-(alpha-Hydroxyethyl)thiamine diphosphate. Pyruvate + Thiamin diphosphate <=> 2-(alpha-Hydroxyethyl)thiamine diphosphate + CO2 (R00014, EC 1.2.4.1). Catalysed by pyruvate dehydrogenase E1 component subunit alpha: Bcoa_0223; pyruvate dehydrogenase E1 component subunit beta: Bcoa_0222.
(2) 2-(alpha-Hydroxyethyl)thiamine diphosphate + Enzyme N6-(lipoyl)lysine <=> [Dihydrolipoyllysine-residue acetyltransferase] S-acetyldihydrolipoyllysine + Thiamin diphosphate (R03270, EC 1.2.4.1). Catalysed by pyruvate dehydrogenase E1 component subunit alpha: Bcoa_0223; pyruvate dehydrogenase E1 component subunit beta: Bcoa_0222.
(3) [Dihydrolipoyllysine-residue acetyltransferase] S-acetyldihydrolipoyllysine <=> Acetyl-CoA + Enzyme N6-(dihydrolipoyl)lysine. Acetyl-CoA + Enzyme N6-(dihydrolipoyl)lysine <=> CoA + [Dihydrolipoyllysine-residue acetyltransferase] S-acetyldihydrolipoyllysine (R02569, EC 2.3.1.12). Catalysed by pyruvate dehydrogenase E2 component (dihydrolipoyllysine-residue acetyltransferase): Bcoa_3111, Bcoa_0221.
  Alternative to steps 1-3: Pyruvate => Acetyl-CoA. Pyruvate + CoA + NAD+ <=> Acetyl-CoA + CO2 + NADH + H+ (R00209, EC 1.2.1.104). Catalysed by pyruvate dehydrogenase E1 component subunit alpha: Bcoa_0223; pyruvate dehydrogenase E1 component subunit beta: Bcoa_0222; dihydrolipoyl dehydrogenase: Bcoa_0220, Bcoa_2874, Bcoa_3110; pyruvate dehydrogenase E2 component (dihydrolipoyllysine-residue acetyltransferase): Bcoa_3111, Bcoa_0221.
(4) Enzyme N6-(dihydrolipoyl)lysine <=> Enzyme N6-(lipoyl)lysine. Enzyme N6-(dihydrolipoyl)lysine + NAD+ <=> Enzyme N6-(lipoyl)lysine + NADH + H+ (R07618, EC 1.8.1.4). Catalysed by dihydrolipoyl dehydrogenase: Bcoa_0220, Bcoa_2874, Bcoa_3110.

Phosphate acetyltransferase-acetate kinase pathway, acetyl-CoA => acetate (module M00579, complete in this genome)
(1) Acetyl-CoA <=> Acetyl phosphate. Acetyl-CoA + Orthophosphate <=> CoA + Acetyl phosphate (R00230, EC 2.3.1.8). Catalysed by phosphate acetyltransferase: Bcoa_1406.
(2) Acetyl phosphate <=> Acetate. ATP + Acetate <=> ADP + Acetyl phosphate (R00315, EC 2.7.2.1). Catalysed by acetate kinase: Bcoa_0287, Bcoa_2501.

CAM (Crassulacean acid metabolism), dark (module M00168, complete in this genome)
(1) Phosphoenolpyruvate + CO2 => Oxaloacetate. Orthophosphate + Oxaloacetate <=> H2O + Phosphoenolpyruvate + CO2 (R00345, EC 4.1.1.31). Catalysed by phosphoenolpyruvate carboxylase: Bcoa_0655.
(2) Oxaloacetate <=> (S)-Malate. (S)-Malate + NAD+ <=> Oxaloacetate + NADH + H+ (R00342, EC 1.1.1.37). Catalysed by malate dehydrogenase: Bcoa_2522.

Further reactions
  Pyruvate <=> Phosphoenolpyruvate. ATP + Pyruvate + Orthophosphate <=> AMP + Phosphoenolpyruvate + Diphosphate (R00206, EC 2.7.9.1). Catalysed by pyruvate, orthophosphate dikinase: Bcoa_3161.
  Phosphoenolpyruvate => Pyruvate. ATP + Pyruvate <=> ADP + Phosphoenolpyruvate (R00200, EC 2.7.1.40). Catalysed by pyruvate kinase: Bcoa_2517.
  Acetyl phosphate => Acetate. Acetyl phosphate + H2O <=> Acetate + Orthophosphate (R00317, EC 3.6.1.7). Catalysed by acylphosphatase: Bcoa_2768.
  Acetyl-CoA + Formate <=> Pyruvate. Acetyl-CoA + Formate <=> CoA + Pyruvate (R00212, EC 2.3.1.54). Catalysed by formate C-acetyltransferase: Bcoa_2164.
  Acetate <=> Acetyl adenylate. ATP + Acetate <=> Diphosphate + Acetyl adenylate (R00316, EC 6.2.1.1). Catalysed by acetyl-CoA synthetase: Bcoa_1869, Bcoa_2464, Bcoa_2494.
  Acetyl adenylate <=> Acetyl-CoA. Acetyl adenylate + CoA <=> AMP + Acetyl-CoA (R00236, EC 6.2.1.1). Catalysed by acetyl-CoA synthetase: Bcoa_1869, Bcoa_2464, Bcoa_2494.
  Acetyl-CoA => Acetoacetyl-CoA. 2 Acetyl-CoA <=> CoA + Acetoacetyl-CoA (R00238, EC 2.3.1.9). Catalysed by acetyl-CoA C-acetyltransferase: Bcoa_1059, Bcoa_1420.
  Acetyl-CoA => (S)-Malate. (S)-Malate + CoA <=> Acetyl-CoA + H2O + Glyoxylate (R00472, EC 2.3.3.9). Catalysed by malate synthase: Bcoa_1628.
  (S)-Malate <=> Pyruvate. (S)-Malate + NAD+ <=> Pyruvate + CO2 + NADH + H+ (R00214, EC 1.1.1.38). Catalysed by malate dehydrogenase (oxaloacetate-decarboxylating): Bcoa_1846, Bcoa_2513.
  Pyruvate => Acetate. Pyruvate + Ubiquinone + H2O <=> Acetate + Ubiquinol + CO2 (R03145, EC 1.2.5.1). Catalysed by pyruvate dehydrogenase (quinone): Bcoa_1350.
  Acetyl-CoA => Malonyl-CoA. ATP + Acetyl-CoA + HCO3- <=> ADP + Orthophosphate + Malonyl-CoA (R00742, EC 6.4.1.2). Catalysed by acetyl-CoA carboxylase, biotin carboxylase subunit: Bcoa_1871, Bcoa_2855; acetyl-CoA carboxylase carboxyl transferase subunit alpha: Bcoa_2515; acetyl-CoA carboxylase carboxyl transferase subunit beta: Bcoa_2514; acetyl-CoA carboxylase biotin carboxyl carrier protein: Bcoa_1872, Bcoa_2854.
  Acetyl-CoA => alpha-Isopropylmalate. alpha-Isopropylmalate + CoA <=> Acetyl-CoA + 3-Methyl-2-oxobutanoic acid + H2O (R01213, EC 2.3.3.13). Catalysed by 2-isopropylmalate synthase: Bcoa_2058.
  (R)-Lactate => Pyruvate. (R)-Lactate + 2 Ferricytochrome c <=> Pyruvate + 2 Ferrocytochrome c + 2 H+ (R00197, EC 1.1.2.4). Catalysed by D-lactate dehydrogenase (cytochrome): Bcoa_3063.
  Oxaloacetate <=> Phosphoenolpyruvate. ATP + Oxaloacetate <=> ADP + Phosphoenolpyruvate + CO2 (R00341, EC 4.1.1.49). Catalysed by phosphoenolpyruvate carboxykinase (ATP): Bcoa_2417.
  Phosphoenolpyruvate => Pyruvate. Nucleoside triphosphate + Pyruvate <=> NDP + Phosphoenolpyruvate (R02320, EC 2.7.1.40). Catalysed by pyruvate kinase: Bcoa_2517.
  (S)-Malate <=> Fumarate. (S)-Malate <=> Fumarate + H2O (R01082, EC 4.2.1.2). Catalysed by fumarate hydratase, class II: Bcoa_0436.
  (S)-Malate <=> Oxaloacetate. (S)-Malate + FAD <=> Oxaloacetate + FADH2 (R01257, EC 1.1.5.4). Catalysed by malate dehydrogenase (quinone): Bcoa_1330.
  (S)-Lactate <=> Pyruvate. (S)-Lactate + NAD+ <=> Pyruvate + NADH + H+ (R00703, EC 1.1.1.27). Catalysed by L-lactate dehydrogenase: Bcoa_0653, Bcoa_3093.
  Acetaldehyde <=> Acetyl-CoA. Acetaldehyde + CoA + NAD+ <=> Acetyl-CoA + NADH + H+ (R00228, EC 1.2.1.10). Catalysed by acetaldehyde dehydrogenase / alcohol dehydrogenase: Bcoa_0619.
  Acetaldehyde <=> Acetate. Acetaldehyde + NAD+ + H2O <=> Acetate + NADH + H+ (R00710, EC 1.2.1.3). Catalysed by aldehyde dehydrogenase (NAD+): Bcoa_2072, Bcoa_3250, Bcoa_2834.
  Ethanol <=> Acetaldehyde. Ethanol + NAD+ <=> Acetaldehyde + NADH + H+ (R00754, EC 1.1.1.1). Catalysed by S-(hydroxymethyl)glutathione dehydrogenase / alcohol dehydrogenase: Bcoa_0855, Bcoa_2597; acetaldehyde dehydrogenase / alcohol dehydrogenase: Bcoa_0619; alcohol dehydrogenase, propanol-preferring: Bcoa_1666; alcohol dehydrogenase: Bcoa_2165.
  (R)-S-Lactoylglutathione => (R)-Lactate. (R)-S-Lactoylglutathione + H2O <=> Glutathione + (R)-Lactate (R01736, EC 3.1.2.6). Catalysed by hydroxyacylglutathione hydrolase: Bcoa_2811.
  Methylglyoxal => Pyruvate. Methylglyoxal + NAD+ + H2O <=> Pyruvate + NADH + H+ (R00203, EC 1.2.1.22). Catalysed by lactaldehyde dehydrogenase / glycolaldehyde dehydrogenase: Bcoa_0394.
  (S)-Lactaldehyde => (S)-Lactate. (S)-Lactaldehyde + NAD+ + H2O <=> (S)-Lactate + NADH + H+ (R01446, EC 1.2.1.22). Catalysed by lactaldehyde dehydrogenase / glycolaldehyde dehydrogenase: Bcoa_0394.

Other genes on the map
  Bcoa_1056: D-isomer specific 2-hydroxyacid dehydrogenase NAD-binding protein [K00090; EC 1.1.1.79, 1.1.1.81, 1.1.1.215]

Modules complete in this genome
  Phosphate acetyltransferase-acetate kinase pathway, acetyl-CoA => acetate (M00579)
  CAM (Crassulacean acid metabolism), dark (M00168)
  Pyruvate oxidation, pyruvate => acetyl-CoA (M00307)
